One subsystem of Tepidimicrobiaceae_MAG_09__testmultiplegenomes_RAST_fbamodel_SEED_model (TheMEMOLab/SalmonMicrobialGenomeAtlas_SMGA), a genome-scale metabolic model of an organism or community that the file does not name: 8 reactions and 9 genes.
The model file names no subsystems; reactions are grouped by the subsystem or pathway that their identifiers have in BiGG, VMH, KEGG or MetaCyc, so a group may be only a fragment of its pathway.

1. N6-Acetyl-LL-2,6-diaminoheptanedioate amidohydrolase, EC 3.5.1.47
   H2O + N-acetyl-LL-2,6-diaminopimelate <-> Acetate + LL-2,6-Diaminopimelate  (cytosol_0)
   Genes: Tepidimicrobiaceae_MAG_09__testmultiplegenomes.RAST.CDS.323

2. LL-2,6-Diaminoheptanedioate 2-epimerase, EC 5.1.1.7
   LL-2,6-Diaminopimelate <-> meso-2,6-Diaminopimelate  (cytosol_0)
   Genes: Tepidimicrobiaceae_MAG_09__testmultiplegenomes.RAST.CDS.2201

3. UDP N acetylmuramoyl L alanyl D glutamate L meso 2 6 diaminoheptanedioate gamma ligase ADP forming, EC 6.3.2.13
   ATP + meso-2,6-Diaminopimelate + UDP-N-acetylmuramoyl-L-alanyl-D-glutamate -> ADP + Phosphate + H+ + UDP-N-acetylmuramoyl-L-alanyl-D-gamma-glutamyl-meso-2-6-diaminopimelate  (cytosol_0)
   Genes: Tepidimicrobiaceae_MAG_09__testmultiplegenomes.RAST.CDS.1071 or Tepidimicrobiaceae_MAG_09__testmultiplegenomes.RAST.CDS.1658

4. UDP N acetylmuramoyl L alanyl D glutamyl meso 2 6 diaminoheptanedioate D alanyl D alanine ligaseADP forming, EC 6.3.2.10, 6.3.2.15
   ATP + Ala-Ala + UDP-N-acetylmuramoyl-L-alanyl-D-gamma-glutamyl-meso-2-6-diaminopimelate -> ADP + Phosphate + H+ + UDP-N-acetylmuramoyl-L-alanyl-D-glutamyl-6-carboxy-L-lysyl-D-alanyl- D-alanine  (cytosol_0)
   Genes: Tepidimicrobiaceae_MAG_09__testmultiplegenomes.RAST.CDS.620 or Tepidimicrobiaceae_MAG_09__testmultiplegenomes.RAST.CDS.1605

5. meso 2 6 diaminoheptanedioate carboxy lyase L lysine forming, EC 4.1.1.20
   H+ + meso-2,6-Diaminopimelate -> CO2 + L-Lysine  (cytosol_0)
   Genes: Tepidimicrobiaceae_MAG_09__testmultiplegenomes.RAST.CDS.321

6. N-Succinyl-LL-2,6-diaminoheptanedioate amidohydrolase, EC 3.5.1.18
   H2O + N-Succinyl-L-2,6-diaminopimelate <-> Succinate + LL-2,6-Diaminopimelate  (cytosol_0)
   Genes: Tepidimicrobiaceae_MAG_09__testmultiplegenomes.RAST.CDS.1841

7. rxn03012, EC 3.5.99.-
   L-2-Amino-6-oxopimelate -> H2O + H+ + tetrahydrodipicolinate  (cytosol_0)
   Genes: unknown gene

8. L-aspartate-4-semialdehyde hydro-lyase [adding pyruvate and cyclizing; (2S,4S)-4-hydroxy-2,3,4,5-tetrahydrodipicolinate-forming], EC 4.3.3.7
   Pyruvate + L-Aspartate4-semialdehyde <-> H2O + H+ + (2S,4S)-4-Hydroxy-2,3,4,5-tetrahydrodipicolinate  (cytosol_0)
   Genes: Tepidimicrobiaceae_MAG_09__testmultiplegenomes.RAST.CDS.1553

Subsystem: Lysine biosynthesis